Organism: Mus musculus
Category: Metabolic

## Description
A triglyceride (TG, triacylglycerol, TAG, or triacylglyceride) is an ester derived from glycerol and three fatty acids. Triglycerides are the main constituents of body fat in humans and other animals, as well as vegetable fat. They are also present in the blood to enable the bidirectional transference of adipose fat and blood glucose from the liver, and are a major component of human skin oils (Wikipedia). De novo biosynthesis of triglycerides is also known as the phosphatidic acid pathway, and it is mainly associated with the liver and adipose tissue. All membrane-localized enzymes are coloured dark green in the image. First, dihydroxyacetone phosphate (or glycerone phosphate) from glycolysis is used by the cytosolic enzyme glycerol-3-phosphate dehydrogenase [NAD(+)] to synthesize sn-glycerol 3-phosphate. Second, the mitochondrial outer membrane enzyme glycerol-3-phosphate acyltransferase esterifies an acyl-group to the sn-1 position of sn-glycerol 3-phosphate to form 1-acyl-sn-glycerol 3-phosphate (lysophosphatidic acid or LPA). The next three steps are localized to the endoplasmic reticulum membrane. The enzyme 1-acyl-sn-glycerol-3-phosphate acyltransferase converts LPA into phosphatidic acid (1,2-diacyl-sn-glycerol 3-phosphate) by esterifying an acyl-group to the sn-2 position of the glycerol backbone. Next, magnesium-dependent phosphatidate phosphatase catalyzes the conversion of phosphatidic acid into diacylglycerol. Last, the enzyme diacylglycerol O-acyltransferase synthesizes triacylglycerol from diacylglycerol and a fatty acyl-CoA.

## Reactions
1. NADH + Dihydroxyacetone phosphate + Hydrogen Ion => NAD + Glycerol 3-phosphate; enzyme: Glycerol-3-phosphate dehydrogenase [NAD(+)], cytoplasmic (Gpd1)
2. Isoheneicosanoyl-CoA + Glycerol 3-phosphate => Coenzyme A + LPA(i-21:0/0:0); enzyme: Glycerol-3-phosphate acyltransferase 1, mitochondrial (Gpam)
3. Transport: LPA(i-21:0/0:0) [Mitochondrial Outer Membrane] => LPA(i-21:0/0:0) [Endoplasmic Reticulum Membrane]
4. LPA(i-21:0/0:0) + Isotridecanoyl-CoA => Coenzyme A + PA(i-21:0/i-13:0); enzyme: 1-acyl-sn-glycerol-3-phosphate acyltransferase beta (Agpat2)
5. PA(i-21:0/i-13:0) + Water => DG(i-21:0/i-13:0/0:0) + Phosphate; enzyme: Phosphatidate phosphatase LPIN1 (Lpin1)
6. DG(i-21:0/i-13:0/0:0) + Isodocosanoyl-CoA => Coenzyme A + TG(i-21:0/i-13:0/i-22:0); enzyme: Diacylglycerol O-acyltransferase 1 (Dgat1)

## Linked pathways
Glycolysis via Dihydroxyacetone phosphate

## Proteins
Diacylglycerol O-acyltransferase 1 (Dgat1, Q9Z2A7); Glycerol-3-phosphate acyltransferase 1, mitochondrial (Gpam, Q61586); Phosphatidate phosphatase LPIN1 (Lpin1, Q91ZP3); 1-acyl-sn-glycerol-3-phosphate acyltransferase beta (Agpat2, Q8K3K7); Glycerol-3-phosphate dehydrogenase [NAD(+)], cytoplasmic (Gpd1, P13707)

## Metabolites
Coenzyme A; DG(i-21:0/i-13:0/0:0); Dihydroxyacetone phosphate; Glycerol 3-phosphate; Hydrogen Ion; Isodocosanoyl-CoA; Isoheneicosanoyl-CoA; Isotridecanoyl-CoA; LPA(i-21:0/0:0); NAD; NADH; PA(i-21:0/i-13:0); Phosphate; TG(i-21:0/i-13:0/i-22:0); Water

Pathway: De Novo Triacylglycerol Biosynthesis TG(i-21:0/i-13:0/i-22:0) (SMP0104128, PW105168)